Primary bile acid biosynthesis in Dielma fastidiosa
Subsystem of 1034346.9 (emmamglass/ProbioticsAndWomensHealth), a genome-scale metabolic model of Dielma fastidiosa. It holds 4 reactions and 1 gene.
The model file names no subsystems; reactions are grouped by the subsystem or pathway that their identifiers have in BiGG, VMH, KEGG or MetaCyc, so a group may be only a fragment of its pathway.
Gene identifiers with a prefix, such as mtua:CSH63_07950, appear to be sequence matches in KEGG and can belong to other species.

reaction | equation | compartment | EC | gene rule | PMID
Glycochenodeoxycholate amidohydrolase | Glycochenodeoxycholate + H2O <-> Chenodiol + Glycine | cytosol | 3.5.1.24 | mtua:CSH63_07950 | -
Glycocholate amidohydrolase | Glycocholate + H2O <-> Cholate + Glycine | cytosol | 3.5.1.24 | mtua:CSH63_07950 | -
Taurocholate amidohydrolase | Taurocholate + H2O <-> Taurine + Cholate | cytosol | 3.5.1.24 | mtua:CSH63_07950 | -
chenodeoxycholoyltaurine amidohydrolase | Taurochenodeoxycholate + H2O <-> Taurine + Chenodiol | cytosol | 3.5.1.24, 3.5.1.74 | mtua:CSH63_07950 | -